Lactobacillus crispatus strain UMNLC24 (Tjmoutinho/Lactobacillus): Anthocyanin biosynthesis
Organism: Lactobacillus crispatus
6 reactions and 1 gene.
The model file names no subsystems; reactions are grouped by the subsystem or pathway that their identifiers have in BiGG, VMH, KEGG or MetaCyc, so a group may be only a fragment of its pathway.

1. hydroxycinnamoyl-CoA:anthocyanidin 3,5-diglucoside 5-O-glucoside-6'''-O-hydroxycinnamoyltransferase (rxn07670_c), EC 2.3.1.153
   4-Coumaroyl-CoA + Pelargonin ⇌ CoA + Pelargonidin 3-O-beta-D-glucoside 5-O-(6-coumaroyl-beta-D-glucoside)  (cytosol)
   Genes: 47770__SBML_DOTWSBML_DOT__peg_._1416

2. hydroxycinnamoyl-CoA:anthocyanidin 3,5-diglucoside 5-O-glucoside-6'''-O-hydroxycinnamoyltransferase (rxn07721_c), EC 2.3.1.153
   Caffeoyl-CoA + Cyanin ⇌ CoA + Cyanidin 3-glucoside 5-caffeoylglucoside  (cytosol)
   Genes: 47770__SBML_DOTWSBML_DOT__peg_._1416

3. hydroxycinnamoyl-CoA:anthocyanidin 3,5-diglucoside 5-O-glucoside-6'''-O-hydroxycinnamoyltransferase (rxn07734_c), EC 2.3.1.153
   Caffeoyl-CoA + Delphin ⇌ CoA + Delphinidin 3-glucoside 5-caffoyl-glucoside  (cytosol)
   Genes: 47770__SBML_DOTWSBML_DOT__peg_._1416

4. hydroxycinnamoyl-CoA:anthocyanidin 3,5-diglucoside 5-O-glucoside-6'''-O-hydroxycinnamoyltransferase (rxn07673_c), EC 2.3.1.153
   4-Coumaroyl-CoA + Delphin ⇌ CoA + Delphinidin 3-O-beta-D-glucoside 5-O-(6-coumaroyl-beta-D-glucoside)  (cytosol)
   Genes: 47770__SBML_DOTWSBML_DOT__peg_._1416

5. hydroxycinnamoyl-CoA:anthocyanidin 3,5-diglucoside 5-O-glucoside-6'''-O-hydroxycinnamoyltransferase (rxn07720_c), EC 2.3.1.153
   Caffeoyl-CoA + Pelargonin ⇌ CoA + Pelargonidin 3-glucoside 5-caffeoylglucoside  (cytosol)
   Genes: 47770__SBML_DOTWSBML_DOT__peg_._1416

6. hydroxycinnamoyl-CoA:anthocyanidin 3,5-diglucoside 5-O-glucoside-6'''-O-hydroxycinnamoyltransferase (rxn07672_c), EC 2.3.1.153
   4-Coumaroyl-CoA + Cyanin ⇌ CoA + Cyanidin 3-O-beta-D-glucoside 5-O-(6-coumaroyl-beta-D-glucoside)  (cytosol)
   Genes: 47770__SBML_DOTWSBML_DOT__peg_._1416